One subsystem of B2M06 (sirno/niche_expansion_data), a genome-scale metabolic model of an organism or community that the file does not name: 3 reactions and 3 genes.
The model file names no subsystems; reactions are grouped by the subsystem or pathway that their identifiers have in BiGG, VMH, KEGG or MetaCyc, so a group may be only a fragment of its pathway.

reaction | equation | compartment | EC | gene rule | PMID
Allantoin transport in via proton symport | Allantoin [extracellular space] + H+ [extracellular space] <=> Allantoin [cytosol] + H+ [cytosol] | several | - | SEED_fig_6666666_289159_peg_266 | -
Deoxyadenosine kinase | ATP + Deoxyadenosine => ADP + DAMP + H+ | cytosol | 2.7.1.76 | SEED_fig_6666666_289159_peg_1711 | -
Deoxyguanosine kinase | ATP + Deoxyguanosine => ADP + DGMP + H+ | cytosol | 2.7.1.113, 2.7.1.145, 2.7.1.74 | SEED_fig_6666666_289159_peg_1746 | -

Subsystem: Purine metabolism